# Metabolic pathways - Brachybacterium sp. P6-10-X1 (part 1 of 4)
KEGG pathway brx01100
Organism: Brachybacterium sp. P6-10-X1 (Prokaryotes > Bacteria > Actinomycetota > Brachybacterium)
Genes are placed on KEGG's reference pathway by orthology. The organism may not use every step.
Only part of this genome's gene assignments is listed here.
Class: Pathway map

## Citrate cycle (TCA cycle, Krebs cycle) (module M00009, complete in this genome)
1) Acetyl-CoA + Oxaloacetate <=> Citrate. Citrate + CoA <=> Acetyl-CoA + H2O + Oxaloacetate (R00351, EC 2.3.3.1, 2.3.3.5). Catalysed by citrate synthase: BH708_19290; 2-methylcitrate synthase: BH708_00400.
2) Citrate <=> Isocitrate. Citrate <=> cis-Aconitate + H2O (R01325, EC 4.2.1.3). Catalysed by aconitate hydratase A / 2-methylisocitrate dehydratase: BH708_01740, BH708_16595. Then: Isocitrate <=> cis-Aconitate + H2O (R01900, EC 4.2.1.3). Catalysed by aconitate hydratase A / 2-methylisocitrate dehydratase: BH708_01740, BH708_16595. Alternatively: Citrate <=> Isocitrate (R01324, EC 4.2.1.3). Catalysed by aconitate hydratase A / 2-methylisocitrate dehydratase: BH708_01740, BH708_16595.
3) Isocitrate <=> 2-Oxoglutarate. Isocitrate + NADP+ <=> Oxalosuccinate + NADPH + H+ (R01899, EC 1.1.1.42). Catalysed by isocitrate dehydrogenase: BH708_07220. Then: Oxalosuccinate <=> 2-Oxoglutarate + CO2 (R00268, EC 1.1.1.42). Catalysed by isocitrate dehydrogenase: BH708_07220. Alternatively: Isocitrate + NADP+ <=> 2-Oxoglutarate + CO2 + NADPH + H+ (R00267, EC 1.1.1.42). Catalysed by isocitrate dehydrogenase: BH708_07220.
4) 2-Oxoglutarate + Enzyme N6-(lipoyl)lysine => [Dihydrolipoyllysine-residue succinyltransferase] S-succinyldihydrolipoyllysine. 2-Oxoglutarate + Thiamin diphosphate <=> 3-Carboxy-1-hydroxypropyl-ThPP + CO2 (R00621, EC 1.2.4.2). Catalysed by multifunctional 2-oxoglutarate metabolism enzyme: kgd (BH708_05725). Then: 3-Carboxy-1-hydroxypropyl-ThPP + Enzyme N6-(lipoyl)lysine <=> [Dihydrolipoyllysine-residue succinyltransferase] S-succinyldihydrolipoyllysine + Thiamin diphosphate (R03316, EC 1.2.4.2). Catalysed by multifunctional 2-oxoglutarate metabolism enzyme: kgd. Alternatively: 2-Oxoglutarate + Enzyme N6-(lipoyl)lysine <=> [Dihydrolipoyllysine-residue succinyltransferase] S-succinyldihydrolipoyllysine + CO2 (R01700, EC 1.2.4.2). Catalysed by multifunctional 2-oxoglutarate metabolism enzyme: kgd.
5) [Dihydrolipoyllysine-residue succinyltransferase] S-succinyldihydrolipoyllysine => Succinyl-CoA + Enzyme N6-(dihydrolipoyl)lysine. Succinyl-CoA + Enzyme N6-(dihydrolipoyl)lysine <=> CoA + [Dihydrolipoyllysine-residue succinyltransferase] S-succinyldihydrolipoyllysine (R02570, EC 2.3.1.61). Catalysed by multifunctional 2-oxoglutarate metabolism enzyme: kgd.
6) Enzyme N6-(dihydrolipoyl)lysine <=> Enzyme N6-(lipoyl)lysine. Enzyme N6-(dihydrolipoyl)lysine + NAD+ <=> Enzyme N6-(lipoyl)lysine + NADH + H+ (R07618, EC 1.8.1.4). Catalysed by dihydrolipoyl dehydrogenase: BH708_03655.
7) Succinyl-CoA <=> Succinate. ATP + Succinate + CoA <=> ADP + Orthophosphate + Succinyl-CoA (R00405, EC 6.2.1.5). Catalysed by succinyl-CoA synthetase alpha subunit: BH708_18355; succinyl-CoA synthetase beta subunit: BH708_18350.
8) Succinate <=> Fumarate. Quinone + Succinate <=> Hydroquinone + Fumarate (R02164, EC 1.3.5.1). Catalysed by succinate dehydrogenase flavoprotein subunit: BH708_06880, BH708_12605; succinate dehydrogenase iron-sulfur subunit: BH708_06885; succinate dehydrogenase cytochrome b subunit: BH708_06870; succinate dehydrogenase membrane anchor subunit: BH708_06875.
9) Fumarate <=> (S)-Malate. (S)-Malate <=> Fumarate + H2O (R01082, EC 4.2.1.2). Catalysed by fumarate hydratase, class II: aspA (BH708_07975).
10) (S)-Malate <=> Oxaloacetate. (S)-Malate + NAD+ <=> Oxaloacetate + NADH + H+ (R00342, EC 1.1.1.37). Catalysed by malate dehydrogenase: BH708_14835. Alternatively: (S)-Malate + Quinone <=> Oxaloacetate + Hydroquinone (R00361, EC 1.1.5.4). Catalysed by malate dehydrogenase (quinone): BH708_00915.

## Glycolysis (Embden-Meyerhof pathway), glucose => pyruvate (module M00001, complete in this genome)
1) alpha-D-Glucose <=> alpha-D-Glucose 6-phosphate. ATP + alpha-D-Glucose <=> ADP + alpha-D-Glucose 6-phosphate (R01786, EC 2.7.1.2). Catalysed by glucokinase: BH708_01600, BH708_17950. Alternatively: Polyphosphate + alpha-D-Glucose <=> Polyphosphate + alpha-D-Glucose 6-phosphate (R02189, EC 2.7.1.63). Catalysed by polyphosphate glucokinase: BH708_03760.
2) alpha-D-Glucose 6-phosphate <=> D-Fructose 6-phosphate (R13199, EC 5.3.1.9). Catalysed by glucose-6-phosphate isomerase: BH708_19235.
3) D-Fructose 6-phosphate <=> D-Fructose 1,6-bisphosphate. ATP + D-Fructose 6-phosphate <=> ADP + D-Fructose 1,6-bisphosphate (R00756, EC 2.7.1.11). Catalysed by 6-phosphofructokinase 2: BH708_07310.
4) D-Fructose 1,6-bisphosphate <=> Glycerone phosphate + D-Glyceraldehyde 3-phosphate (R01068, EC 4.1.2.13). Catalysed by fructose-bisphosphate aldolase, class II: BH708_09465.
5) Glycerone phosphate <=> D-Glyceraldehyde 3-phosphate. D-Glyceraldehyde 3-phosphate <=> Glycerone phosphate (R01015, EC 5.3.1.1). Catalysed by triosephosphate isomerase (TIM): BH708_02145.
6) D-Glyceraldehyde 3-phosphate <=> 3-Phospho-D-glyceroyl phosphate. D-Glyceraldehyde 3-phosphate + Orthophosphate + NAD+ <=> 3-Phospho-D-glyceroyl phosphate + NADH + H+ (R01061, EC 1.2.1.12). Catalysed by glyceraldehyde 3-phosphate dehydrogenase (phosphorylating): BH708_02135.
7) 3-Phospho-D-glyceroyl phosphate <=> 3-Phospho-D-glycerate. ATP + 3-Phospho-D-glycerate <=> ADP + 3-Phospho-D-glyceroyl phosphate (R01512, EC 2.7.2.3). Catalysed by phosphoglycerate kinase: BH708_02140.
8) 3-Phospho-D-glycerate <=> 2-Phospho-D-glycerate. 2-Phospho-D-glycerate <=> 3-Phospho-D-glycerate (R01518, EC 5.4.2.11). Catalysed by 2,3-bisphosphoglycerate-dependent phosphoglycerate mutase: BH708_18245.
9) 2-Phospho-D-glycerate <=> Phosphoenolpyruvate. Reaction R00658.
10) Phosphoenolpyruvate <=> Pyruvate. ATP + Pyruvate <=> ADP + Phosphoenolpyruvate (R00200, EC 2.7.1.40). Catalysed by pyruvate kinase: BH708_01940.

## Lysine biosynthesis, succinyl-DAP pathway, aspartate => lysine (module M00016, complete in this genome)
1) L-Aspartate <=> 4-Phospho-L-aspartate. ATP + L-Aspartate <=> ADP + 4-Phospho-L-aspartate (R00480, EC 2.7.2.4). Catalysed by aspartate kinase: BH708_10850.
2) 4-Phospho-L-aspartate <=> L-Aspartate 4-semialdehyde. L-Aspartate 4-semialdehyde + Orthophosphate + NADP+ <=> 4-Phospho-L-aspartate + NADPH + H+ (R02291, EC 1.2.1.11). Catalysed by aspartate-semialdehyde dehydrogenase: BH708_10845.
3) L-Aspartate 4-semialdehyde <=> (2S,4S)-4-Hydroxy-2,3,4,5-tetrahydrodipicolinate. L-Aspartate 4-semialdehyde + Pyruvate <=> (2S,4S)-4-Hydroxy-2,3,4,5-tetrahydrodipicolinate + H2O (R10147, EC 4.3.3.7). Catalysed by 4-hydroxy-tetrahydrodipicolinate synthase: BH708_07830, BH708_17955, BH708_18985.
4) (2S,4S)-4-Hydroxy-2,3,4,5-tetrahydrodipicolinate <=> 2,3,4,5-Tetrahydrodipicolinate. 2,3,4,5-Tetrahydrodipicolinate + NAD+ + H2O <=> (2S,4S)-4-Hydroxy-2,3,4,5-tetrahydrodipicolinate + NADH + H+ (R04198, EC 1.17.1.8). Catalysed by 4-hydroxy-tetrahydrodipicolinate reductase: BH708_18955. Alternatively: 2,3,4,5-Tetrahydrodipicolinate + NADP+ + H2O <=> (2S,4S)-4-Hydroxy-2,3,4,5-tetrahydrodipicolinate + NADPH + H+ (R04199, EC 1.17.1.8). Catalysed by 4-hydroxy-tetrahydrodipicolinate reductase: BH708_18955.
5) 2,3,4,5-Tetrahydrodipicolinate <=> N-Succinyl-2-L-amino-6-oxoheptanedioate. Succinyl-CoA + 2,3,4,5-Tetrahydrodipicolinate + H2O <=> CoA + N-Succinyl-2-L-amino-6-oxoheptanedioate (R04365, EC 2.3.1.117). Catalysed by 2,3,4,5-tetrahydropyridine-2,6-dicarboxylate N-succinyltransferase: BH708_19300.
6) N-Succinyl-2-L-amino-6-oxoheptanedioate <=> N-Succinyl-LL-2,6-diaminoheptanedioate. N-Succinyl-LL-2,6-diaminoheptanedioate + 2-Oxoglutarate <=> N-Succinyl-2-L-amino-6-oxoheptanedioate + L-Glutamate (R04475, EC 2.6.1.17). Catalysed by acetylornithine/N-succinyldiaminopimelate aminotransferase: argD (BH708_07075); N-succinyldiaminopimelate aminotransferase: BH708_12115.
7) N-Succinyl-LL-2,6-diaminoheptanedioate <=> LL-2,6-Diaminoheptanedioate. N-Succinyl-LL-2,6-diaminoheptanedioate + H2O <=> Succinate + LL-2,6-Diaminoheptanedioate (R02734, EC 3.5.1.18). Catalysed by succinyl-diaminopimelate desuccinylase: BH708_16140, BH708_19325.
8) LL-2,6-Diaminoheptanedioate <=> meso-2,6-Diaminoheptanedioate (R02735, EC 5.1.1.7). Catalysed by diaminopimelate epimerase: BH708_19045.
9) meso-2,6-Diaminoheptanedioate <=> L-Lysine. meso-2,6-Diaminoheptanedioate <=> L-Lysine + CO2 (R00451, EC 4.1.1.20). Catalysed by diaminopimelate decarboxylase: BH708_05690.

## Methylcitrate cycle (module M00982, complete in this genome)
1) Oxaloacetate + Propanoyl-CoA <=> 2-Methylcitrate. 2-Methylcitrate + CoA <=> Propanoyl-CoA + Oxaloacetate + H2O (R00931, EC 2.3.3.5). Catalysed by 2-methylcitrate synthase: BH708_00400.
2) 2-Methylcitrate <=> 2-Methyl-trans-aconitate. Reaction R11263.
3) 2-Methyl-trans-aconitate <=> (Z)-But-2-ene-1,2,3-tricarboxylate. Reaction R11264.
Alternative to steps 2-3: 2-Methylcitrate <=> (Z)-But-2-ene-1,2,3-tricarboxylate. 2-Methylcitrate <=> (Z)-But-2-ene-1,2,3-tricarboxylate + H2O (R04424, EC 4.2.1.79). Catalysed by 2-methylcitrate dehydratase: BH708_00410.
4) (Z)-But-2-ene-1,2,3-tricarboxylate <=> (2S,3R)-3-Hydroxybutane-1,2,3-tricarboxylate. (2S,3R)-3-Hydroxybutane-1,2,3-tricarboxylate <=> (Z)-But-2-ene-1,2,3-tricarboxylate + H2O (R04425, EC 4.2.1.99). Catalysed by aconitate hydratase A / 2-methylisocitrate dehydratase: BH708_01740, BH708_16595.
5) (2S,3R)-3-Hydroxybutane-1,2,3-tricarboxylate <=> Succinate. (2S,3R)-3-Hydroxybutane-1,2,3-tricarboxylate <=> Pyruvate + Succinate (R00409, EC 4.1.3.30). Catalysed by methylisocitrate lyase: BH708_00405.
6) Succinate <=> Fumarate. Reaction R02164 (BH708_06880, BH708_12605, BH708_06885, BH708_06870, BH708_06875), as in step 8 of module M00009.
7) Fumarate <=> (S)-Malate. Reaction R01082 (aspA), as in step 9 of module M00009.
8) (S)-Malate <=> Oxaloacetate. Reaction R00342 (BH708_14835), as in step 10 of module M00009. Alternatively: Reaction R00361 (BH708_00915), as in step 10 of module M00009.

## Valine/isoleucine biosynthesis, pyruvate => valine / 2-oxobutanoate => isoleucine (module M00019, complete in this genome)
1) Pyruvate <=> (S)-2-Acetolactate. (S)-2-Acetolactate + CO2 <=> 2 Pyruvate (R00226, EC 2.2.1.6). Catalysed by acetolactate synthase I/II/III large subunit: BH708_05405; acetolactate synthase I/III small subunit: BH708_05400.
2) (S)-2-Acetolactate => 3-Hydroxy-3-methyl-2-oxobutanoic acid. Reaction R05071.
3) 3-Hydroxy-3-methyl-2-oxobutanoic acid => (R)-2,3-Dihydroxy-3-methylbutanoate. Reaction R04440.
4) (R)-2,3-Dihydroxy-3-methylbutanoate <=> 3-Methyl-2-oxobutanoic acid. (R)-2,3-Dihydroxy-3-methylbutanoate <=> 3-Methyl-2-oxobutanoic acid + H2O (R04441, EC 4.2.1.9). Catalysed by dihydroxy-acid dehydratase: BH708_00375.
5) 3-Methyl-2-oxobutanoic acid <=> L-Valine. L-Valine + 2-Oxoglutarate <=> 3-Methyl-2-oxobutanoic acid + L-Glutamate (R01214, EC 2.6.1.42). Catalysed by branched-chain amino acid aminotransferase: BH708_05365.
6) New starting compound: 2-Oxobutanoate <=> (S)-2-Aceto-2-hydroxybutanoate. Pyruvate + 2-Oxobutanoate <=> (S)-2-Aceto-2-hydroxybutanoate + CO2 (R08648, EC 2.2.1.6). Catalysed by acetolactate synthase I/II/III large subunit: BH708_05405; acetolactate synthase I/III small subunit: BH708_05400.
7) (S)-2-Aceto-2-hydroxybutanoate => (R)-3-Hydroxy-3-methyl-2-oxopentanoate. Reaction R05069.
8) (R)-3-Hydroxy-3-methyl-2-oxopentanoate => (R)-2,3-Dihydroxy-3-methylpentanoate. Reaction R05068.
9) (R)-2,3-Dihydroxy-3-methylpentanoate <=> (S)-3-Methyl-2-oxopentanoic acid. (R)-2,3-Dihydroxy-3-methylpentanoate <=> (S)-3-Methyl-2-oxopentanoic acid + H2O (R05070, EC 4.2.1.9). Catalysed by dihydroxy-acid dehydratase: BH708_00375.
10) (S)-3-Methyl-2-oxopentanoic acid <=> L-Isoleucine. L-Isoleucine + 2-Oxoglutarate <=> (S)-3-Methyl-2-oxopentanoic acid + L-Glutamate (R02199, EC 2.6.1.42). Catalysed by branched-chain amino acid aminotransferase: BH708_05365.

## Threonine biosynthesis, aspartate => homoserine => threonine (module M00018, complete in this genome)
1) L-Aspartate <=> 4-Phospho-L-aspartate. Reaction R00480 (BH708_10850), as in step 1 of module M00016.
2) 4-Phospho-L-aspartate <=> L-Aspartate 4-semialdehyde. Reaction R02291 (BH708_10845), as in step 2 of module M00016.
3) L-Aspartate 4-semialdehyde <=> L-Homoserine. L-Homoserine + NAD+ <=> L-Aspartate 4-semialdehyde + NADH + H+ (R01773, EC 1.1.1.3). Catalysed by homoserine dehydrogenase: BH708_05685. Alternatively: L-Homoserine + NADP+ <=> L-Aspartate 4-semialdehyde + NADPH + H+ (R01775, EC 1.1.1.3). Catalysed by homoserine dehydrogenase: BH708_05685.
4) L-Homoserine <=> O-Phospho-L-homoserine. ATP + L-Homoserine <=> ADP + O-Phospho-L-homoserine (R01771, EC 2.7.1.39). Catalysed by homoserine kinase: BH708_05675.
5) O-Phospho-L-homoserine <=> L-Threonine. O-Phospho-L-homoserine + H2O <=> L-Threonine + Orthophosphate (R01466, EC 4.2.3.1). Catalysed by threonine synthase: BH708_05680.

## Pentose phosphate pathway, non-oxidative phase, fructose-6P => ribose-5P (module M00007, complete in this genome)
1) D-Fructose 6-phosphate + D-Glyceraldehyde 3-phosphate <=> D-Erythrose 4-phosphate + D-Xylulose 5-phosphate (R01067, EC 2.2.1.1). Catalysed by transketolase: BH708_02170, BH708_04420, BH708_11995, BH708_12000.
2) D-Erythrose 4-phosphate + D-Fructose 6-phosphate <=> Sedoheptulose 7-phosphate + D-Glyceraldehyde 3-phosphate. Sedoheptulose 7-phosphate + D-Glyceraldehyde 3-phosphate <=> D-Erythrose 4-phosphate + D-Fructose 6-phosphate (R08575, EC 2.2.1.2). Catalysed by transaldolase: BH708_02165.
3) Sedoheptulose 7-phosphate + D-Glyceraldehyde 3-phosphate <=> D-Ribose 5-phosphate + D-Xylulose 5-phosphate (R01641, EC 2.2.1.1). Catalysed by transketolase: BH708_02170, BH708_04420, BH708_11995, BH708_12000.
4) D-Xylulose 5-phosphate <=> D-Ribulose 5-phosphate. D-Ribulose 5-phosphate <=> D-Xylulose 5-phosphate (R01529, EC 5.1.3.1). Catalysed by ribulose-phosphate 3-epimerase: BH708_03490.
5) D-Ribulose 5-phosphate <=> D-Ribose 5-phosphate. D-Ribose 5-phosphate <=> D-Ribulose 5-phosphate (R01056, EC 5.3.1.6). Catalysed by ribose 5-phosphate isomerase B: BH708_00215, BH708_11920.

## Ectoine biosynthesis, aspartate => ectoine (module M00033, complete in this genome)
1) L-Aspartate <=> 4-Phospho-L-aspartate. Reaction R00480 (BH708_10850), as in step 1 of module M00016.
2) 4-Phospho-L-aspartate <=> L-Aspartate 4-semialdehyde. Reaction R02291 (BH708_10845), as in step 2 of module M00016.
3) L-Aspartate 4-semialdehyde <=> L-2,4-Diaminobutanoate. L-Glutamate + L-Aspartate 4-semialdehyde <=> 2-Oxoglutarate + L-2,4-Diaminobutanoate (R06977, EC 2.6.1.76). Catalysed by diaminobutyrate-2-oxoglutarate transaminase: BH708_02265, BH708_08980.
4) L-2,4-Diaminobutanoate <=> N(gamma)-Acetyldiaminobutyrate. Reaction R06978.
5) N(gamma)-Acetyldiaminobutyrate <=> Ectoine. N(gamma)-Acetyldiaminobutyrate <=> H2O + Ectoine (R06979, EC 4.2.1.108). Catalysed by L-ectoine synthase: ectC (BH708_08985).

## UDP-Glc biosynthesis, Glc => UDP-Glc (module M00549, complete in this genome)
1) alpha-D-Glucose <=> alpha-D-Glucose 6-phosphate. Reaction R01786 (BH708_01600, BH708_17950), as in step 1 of module M00001. Alternatively: Reaction R02189 (BH708_03760), as in step 1 of module M00001.
2) alpha-D-Glucose 6-phosphate <=> D-Glucose 1-phosphate. D-Glucose 1-phosphate <=> alpha-D-Glucose 6-phosphate (R00959, EC 5.4.2.2). Catalysed by phosphoglucomutase: BH708_17510.
3) D-Glucose 1-phosphate <=> UDP-glucose. UTP + D-Glucose 1-phosphate <=> Diphosphate + UDP-glucose (R00289, EC 2.7.7.9). Catalysed by UTP--glucose-1-phosphate uridylyltransferase: BH708_04390.

## Glycine cleavage system (module M00621, complete in this genome)
1) Glycine + Lipoylprotein <=> [Protein]-S8-aminomethyldihydrolipoyllysine + CO2 (R03425, EC 1.4.4.2). Catalysed by glycine cleavage system P protein (glycine dehydrogenase): BH708_00610.
2) [Protein]-S8-aminomethyldihydrolipoyllysine + Tetrahydrofolate <=> Dihydrolipoylprotein + 5,10-Methylenetetrahydrofolate + Ammonia (R04125, EC 2.1.2.10). Catalysed by glycine cleavage system T protein (aminomethyltransferase): BH708_00600.
3) Dihydrolipoylprotein <=> Lipoylprotein. Dihydrolipoylprotein + NAD+ <=> Lipoylprotein + NADH + H+ (R03815, EC 1.8.1.4). Catalysed by dihydrolipoyl dehydrogenase: BH708_03655.
4) From the substrate of step 2: Glycine + Tetrahydrofolate <=> Ammonia + 5,10-Methylenetetrahydrofolate. Glycine + Tetrahydrofolate + NAD+ <=> 5,10-Methylenetetrahydrofolate + Ammonia + CO2 + NADH + H+ (R01221, EC 1.4.1.27). Catalysed by glycine cleavage system P protein (glycine dehydrogenase): BH708_00610; dihydrolipoyl dehydrogenase: BH708_03655; glycine cleavage system T protein (aminomethyltransferase): BH708_00600; glycine cleavage system H protein: BH708_00605.

## Leucine biosynthesis, 2-oxoisovalerate => 2-oxoisocaproate (module M00432, complete in this genome)
1) 3-Methyl-2-oxobutanoic acid + Acetyl-CoA <=> alpha-Isopropylmalate. alpha-Isopropylmalate + CoA <=> Acetyl-CoA + 3-Methyl-2-oxobutanoic acid + H2O (R01213, EC 2.3.3.13). Catalysed by 2-isopropylmalate synthase: BH708_04145, BH708_05360.
2) alpha-Isopropylmalate => (2R,3S)-3-Isopropylmalate. alpha-Isopropylmalate <=> 2-Isopropylmaleate + H2O (R03968, EC 4.2.1.33). Catalysed by 3-isopropylmalate/(R)-2-methylmalate dehydratase large subunit: BH708_05245; 3-isopropylmalate/(R)-2-methylmalate dehydratase small subunit: BH708_05240. Then: (2R,3S)-3-Isopropylmalate <=> 2-Isopropylmaleate + H2O (R04001, EC 4.2.1.33). Catalysed by 3-isopropylmalate/(R)-2-methylmalate dehydratase large subunit: BH708_05245; 3-isopropylmalate/(R)-2-methylmalate dehydratase small subunit: BH708_05240.
3) (2R,3S)-3-Isopropylmalate <=> 4-Methyl-2-oxopentanoate. (2R,3S)-3-Isopropylmalate + NAD+ <=> (2S)-2-Isopropyl-3-oxosuccinate + NADH + H+ (R04426, EC 1.1.1.85). Catalysed by 3-isopropylmalate dehydrogenase: BH708_05370. Then: 4-Methyl-2-oxopentanoate + CO2 <=> (2S)-2-Isopropyl-3-oxosuccinate (R01652). Non-enzymatic.

## Ornithine biosynthesis, glutamate => ornithine (module M00028, complete in this genome)
1) L-Glutamate <=> N-Acetyl-L-glutamate. Acetyl-CoA + L-Glutamate <=> CoA + N-Acetyl-L-glutamate (R00259, EC 2.3.1.1). Catalysed by glutamate N-acetyltransferase / amino-acid N-acetyltransferase: BH708_07085; N-acetylglutamate synthase: BH708_05450.
2) N-Acetyl-L-glutamate <=> N-Acetyl-L-glutamate 5-phosphate. Reaction R02649.
3) N-Acetyl-L-glutamate 5-phosphate <=> N-Acetyl-L-glutamate 5-semialdehyde. Reaction R03443.
4) N-Acetyl-L-glutamate 5-semialdehyde <=> N-Acetylornithine. N-Acetylornithine + 2-Oxoglutarate <=> N-Acetyl-L-glutamate 5-semialdehyde + L-Glutamate (R02283, EC 2.6.1.11). Catalysed by acetylornithine/N-succinyldiaminopimelate aminotransferase: argD.
5) N-Acetylornithine <=> L-Ornithine. N-Acetylornithine + L-Glutamate <=> L-Ornithine + N-Acetyl-L-glutamate (R02282, EC 2.3.1.35). Catalysed by glutamate N-acetyltransferase / amino-acid N-acetyltransferase: BH708_07085.

## Dissimilatory nitrate reduction, nitrate => ammonia (module M00530, complete in this genome)
1) Nitrate <=> Nitrite. Nitrite + Acceptor + H2O <=> Nitrate + Reduced acceptor (R00798, EC 1.7.99.-). Catalysed by nitrate reductase / nitrite oxidoreductase, alpha subunit: BH708_05345; nitrate reductase / nitrite oxidoreductase, beta subunit: BH708_05340; nitrate reductase gamma subunit: BH708_05330. Alternatively: Nitrate + Hydroquinone <=> Nitrite + Quinone + H2O (R09497, EC 1.7.5.1). Catalysed by nitrate reductase / nitrite oxidoreductase, alpha subunit: BH708_05345; nitrate reductase / nitrite oxidoreductase, beta subunit: BH708_05340; nitrate reductase gamma subunit: BH708_05330.
2) Nitrite <=> Ammonia. Ammonia + 3 NAD+ + 2 H2O <=> Nitrite + 3 NADH + 3 H+ (R00787, EC 1.7.1.15). Catalysed by nitrite reductase (NADH) large subunit: BH708_04905; nitrite reductase (NADH) small subunit: BH708_04900.

## Cysteine biosynthesis, serine => cysteine (module M00021, complete in this genome)
1) L-Serine <=> O-Acetyl-L-serine. L-Serine + Acetyl-CoA <=> O-Acetyl-L-serine + CoA (R00586, EC 2.3.1.30). Catalysed by serine O-acetyltransferase: BH708_00575.
2) O-Acetyl-L-serine + Hydrogen sulfide <=> L-Cysteine. O-Acetyl-L-serine + Hydrogen sulfide <=> L-Cysteine + Acetate (R00897, EC 2.5.1.47). Catalysed by cysteine synthase: BH708_00570, BH708_12165.

## Phosphate acetyltransferase-acetate kinase pathway, acetyl-CoA => acetate (module M00579, complete in this genome)
1) Acetyl-CoA <=> Acetyl phosphate. Acetyl-CoA + Orthophosphate <=> CoA + Acetyl phosphate (R00230, EC 2.3.1.8). Catalysed by phosphate acetyltransferase: BH708_18180.
2) Acetyl phosphate <=> Acetate. ATP + Acetate <=> ADP + Acetyl phosphate (R00315, EC 2.7.2.1). Catalysed by acetate kinase: BH708_18175.

## Reductive pentose phosphate cycle (Calvin cycle) (module M00165, partly present)
1) CO2 + D-Ribulose 1,5-bisphosphate <=> 3-Phospho-D-glycerate. Reaction R00024.
2) 3-Phospho-D-glycerate <=> 3-Phospho-D-glyceroyl phosphate. Reaction R01512 (BH708_02140), as in step 7 of module M00001.
3) 3-Phospho-D-glyceroyl phosphate <=> D-Glyceraldehyde 3-phosphate. Reaction R01061 (BH708_02135), as in step 6 of module M00001.
4) D-Glyceraldehyde 3-phosphate <=> Glycerone phosphate. Reaction R01015 (BH708_02145), as in step 5 of module M00001.
5) D-Glyceraldehyde 3-phosphate + Glycerone phosphate <=> D-Fructose 1,6-bisphosphate. Reaction R01068 (BH708_09465), as in step 4 of module M00001.
6) D-Fructose 1,6-bisphosphate <=> D-Fructose 6-phosphate. D-Fructose 1,6-bisphosphate + H2O <=> D-Fructose 6-phosphate + Orthophosphate (R00762, EC 3.1.3.11). Catalysed by fructose-1,6-bisphosphatase II: BH708_14310.
7) D-Fructose 6-phosphate + D-Glyceraldehyde 3-phosphate <=> D-Erythrose 4-phosphate + D-Xylulose 5-phosphate. Reaction R01067 (BH708_02170, BH708_04420, BH708_11995, BH708_12000), as in step 1 of module M00007.
8) D-Erythrose 4-phosphate + Glycerone phosphate <=> Sedoheptulose 1,7-bisphosphate. Sedoheptulose 1,7-bisphosphate <=> Glycerone phosphate + D-Erythrose 4-phosphate (R01829, EC 4.1.2.13). Catalysed by fructose-bisphosphate aldolase, class II: BH708_09465.
9) From the product of step 7: D-Erythrose 4-phosphate + D-Fructose 6-phosphate <=> Sedoheptulose 7-phosphate + D-Glyceraldehyde 3-phosphate. Reaction R08575 (BH708_02165), as in step 2 of module M00007.
10) From the product of step 8: Sedoheptulose 1,7-bisphosphate <=> Sedoheptulose 7-phosphate. Reaction R01845.
11) Sedoheptulose 7-phosphate + D-Glyceraldehyde 3-phosphate <=> D-Ribose 5-phosphate + D-Xylulose 5-phosphate. Reaction R01641 (BH708_02170, BH708_04420, BH708_11995, BH708_12000), as in step 3 of module M00007.
12) D-Ribose 5-phosphate <=> D-Ribulose 5-phosphate. Reaction R01056 (BH708_00215, BH708_11920), as in step 5 of module M00007.
13) From the product of step 11: D-Xylulose 5-phosphate <=> D-Ribulose 5-phosphate. Reaction R01529 (BH708_03490), as in step 4 of module M00007.
14) D-Ribulose 5-phosphate <=> D-Ribulose 1,5-bisphosphate. Reaction R01523.

## Reductive citrate cycle (Arnon-Buchanan cycle) (module M00173, partly present)
1) Acetyl-CoA <=> Pyruvate. Reaction R01196 or R10866.
2) Pyruvate <=> Phosphoenolpyruvate. ATP + Pyruvate + H2O <=> AMP + Phosphoenolpyruvate + Orthophosphate (R00199, EC 2.7.9.2). Catalysed by pyruvate, water dikinase: BH708_10940, BH708_13005.
3) Phosphoenolpyruvate <=> Oxaloacetate. Orthophosphate + Oxaloacetate <=> H2O + Phosphoenolpyruvate + CO2 (R00345, EC 4.1.1.31). Catalysed by phosphoenolpyruvate carboxylase: BH708_17475.
4) Oxaloacetate <=> (S)-Malate. Reaction R00342 (BH708_14835), as in step 10 of module M00009.
5) (S)-Malate <=> Fumarate. Reaction R01082 (aspA), as in step 9 of module M00009.
6) Fumarate <=> Succinate. Reaction R02164 (BH708_06880, BH708_12605, BH708_06885, BH708_06870, BH708_06875), as in step 8 of module M00009.
7) Succinate <=> Succinyl-CoA. Reaction R00405 (BH708_18355, BH708_18350), as in step 7 of module M00009.
8) Succinyl-CoA <=> 2-Oxoglutarate. Reaction R01197.
9) 2-Oxoglutarate <=> Isocitrate. Reaction R00267 (BH708_07220), as in step 3 of module M00009.
10) Isocitrate <=> cis-Aconitate. Reaction R01900 (BH708_01740, BH708_16595), as in step 2 of module M00009.
11) cis-Aconitate <=> Citrate. Reaction R01325 (BH708_01740, BH708_16595), as in step 2 of module M00009.
12) Citrate <=> (3S)-Citryl-CoA. Reaction R01322.
13) (3S)-Citryl-CoA <=> Oxaloacetate + Acetyl-CoA. Reaction R00354.

## Tetrahydrofolate biosynthesis, GTP => THF (module M00126, partly present)
1) GTP <=> Formamidopyrimidine nucleoside triphosphate. GTP + H2O <=> Formamidopyrimidine nucleoside triphosphate (R00428, EC 3.5.4.16). Catalysed by GTP cyclohydrolase IA: BH708_00845.
2) Formamidopyrimidine nucleoside triphosphate <=> 2,5-Diaminopyrimidine nucleoside triphosphate. Formamidopyrimidine nucleoside triphosphate + H2O <=> 2,5-Diaminopyrimidine nucleoside triphosphate + Formate (R05046, EC 3.5.4.16). Catalysed by GTP cyclohydrolase IA: BH708_00845.
3) 2,5-Diaminopyrimidine nucleoside triphosphate <=> 2,5-Diamino-6-(5'-triphosphoryl-3',4'-trihydroxy-2'-oxopentyl)-amino-4-oxopyrimidine (R05048, EC 3.5.4.16). Catalysed by GTP cyclohydrolase IA: BH708_00845.
4) 2,5-Diamino-6-(5'-triphosphoryl-3',4'-trihydroxy-2'-oxopentyl)-amino-4-oxopyrimidine <=> 7,8-Dihydroneopterin 3'-triphosphate. 7,8-Dihydroneopterin 3'-triphosphate + H2O <=> 2,5-Diamino-6-(5'-triphosphoryl-3',4'-trihydroxy-2'-oxopentyl)-amino-4-oxopyrimidine (R04639, EC 3.5.4.16). Catalysed by GTP cyclohydrolase IA: BH708_00845.
5) 7,8-Dihydroneopterin 3'-triphosphate <=> Dihydroneopterin phosphate. Reaction R04638.
6) Dihydroneopterin phosphate <=> 7,8-Dihydroneopterin. Reaction R04621.
Alternative to steps 5-6: 7,8-Dihydroneopterin 3'-triphosphate <=> 7,8-Dihydroneopterin. 7,8-Dihydroneopterin 3'-triphosphate + 3 H2O <=> 7,8-Dihydroneopterin + 3 Orthophosphate (R04620, EC 3.1.3.1). Catalysed by alkaline phosphatase D: BH708_07765.
7) 7,8-Dihydroneopterin <=> 6-(Hydroxymethyl)-7,8-dihydropterin. 7,8-Dihydroneopterin <=> Glycolaldehyde + 6-(Hydroxymethyl)-7,8-dihydropterin (R03504, EC 4.1.2.25). Catalysed by dihydroneopterin aldolase / 2-amino-4-hydroxy-6-hydroxymethyldihydropteridine diphosphokinase: BH708_00855.
8) 6-(Hydroxymethyl)-7,8-dihydropterin <=> 6-Hydroxymethyl-7,8-dihydropterin diphosphate. ATP + 6-(Hydroxymethyl)-7,8-dihydropterin <=> AMP + 6-Hydroxymethyl-7,8-dihydropterin diphosphate (R03503, EC 2.7.6.3). Catalysed by dihydroneopterin aldolase / 2-amino-4-hydroxy-6-hydroxymethyldihydropteridine diphosphokinase: BH708_00855.
9) From the product of step 7: 6-(Hydroxymethyl)-7,8-dihydropterin <=> Dihydropteroate. Reaction R03066.
10) From the product of step 8: 6-Hydroxymethyl-7,8-dihydropterin diphosphate <=> Dihydropteroate. Reaction R03067.
11) Dihydropteroate <=> Dihydrofolate. ATP + Dihydropteroate + L-Glutamate <=> ADP + Orthophosphate + Dihydrofolate (R02237, EC 6.3.2.12, 6.3.2.17). Catalysed by dihydrofolate synthase / folylpolyglutamate synthase: BH708_18705.
12) Dihydrofolate <=> Tetrahydrofolate. Reaction R00936 or R00939.

## Pentose phosphate pathway (Pentose phosphate cycle) (module M00004, partly present)
1) beta-D-Glucose 6-phosphate <=> D-Glucono-1,5-lactone 6-phosphate. beta-D-Glucose 6-phosphate + NAD+ <=> D-Glucono-1,5-lactone 6-phosphate + NADH + H+ (R10907, EC 1.1.1.388). Catalysed by NAD+ dependent glucose-6-phosphate dehydrogenase: BH708_05895.
2) D-Glucono-1,5-lactone 6-phosphate <=> 6-Phospho-D-gluconate. Reaction R02035.
3) 6-Phospho-D-gluconate <=> D-Ribulose 5-phosphate. Reaction R01528 or R10221.
4) D-Ribulose 5-phosphate <=> D-Xylulose 5-phosphate. Reaction R01529 (BH708_03490), as in step 4 of module M00007.
5) From the product of step 3: D-Ribulose 5-phosphate <=> D-Ribose 5-phosphate. Reaction R01056 (BH708_00215, BH708_11920), as in step 5 of module M00007.
6) D-Ribose 5-phosphate + D-Xylulose 5-phosphate <=> Sedoheptulose 7-phosphate + D-Glyceraldehyde 3-phosphate. Reaction R01641 (BH708_02170, BH708_04420, BH708_11995, BH708_12000), as in step 3 of module M00007.
